2585117.3 (emmamglass/ProbioticsAndWomensHealth): fatty acid beta-oxidation II (peroxisome)
Organism: Alistipes onderdonkii subsp. vulgaris
3 reactions and 2 genes.
The model file names no subsystems; reactions are grouped by the subsystem or pathway that their identifiers have in BiGG, VMH, KEGG or MetaCyc, so a group may be only a fragment of its pathway.
Gene identifiers with a prefix, such as laj:A0128_11770, appear to be sequence matches in KEGG and can belong to other species.

- Myristoyl-CoA + O2 => H2O2 + (2E)-Tetradecenoyl-CoA in the cytosol. Acyl-Coa Oxidase (EC 1.3.3.6), encoded by laj:A0128_11770.
- O2 + Palmitoyl-CoA => H2O2 + (2E)-Hexadecenoyl-CoA in the cytosol. Acyl-Coa Oxidase (EC 1.3.3.6), encoded by laj:A0128_11770.
- Hexanoyl-CoA + O2 => H2O2 + (2E)-Hexenoyl-CoA in the cytosol. Acyl-Coa Oxidase (EC 1.3.3.6), encoded by laj:A0128_11770 or ctc:CTC_01387.